P1_B7 (Mvgnu/glyclact): 1 2 Propanediol Catabolism
Organism: an organism or community that the file does not name
3 reactions and 9 genes.
The model file names no subsystems; reactions are grouped by the subsystem or pathway that their identifiers have in BiGG, VMH, KEGG or MetaCyc, so a group may be only a fragment of its pathway.

reaction | equation | compartment | EC | gene rule | PMID
R Propane 1 2 diol dehydratase | (R)-Propane-1,2-diol → H2O + Propanal | cytosol | - | OAECIDCC_00040 and OAECIDCC_00041 and OAECIDCC_00042 and OAECIDCC_00043 and OAECIDCC_00044 | -
Alcohol dehydrogenase Propanal | H+ + NADH + Propanal ⇌ NAD+ + 1-Propanol | cytosol | 1.1.1.1, 1.1.1.2, 1.1.1.202, 1.1.1.21, 1.1.1.51 | OAECIDCC_00032 or OAECIDCC_00356 or OAECIDCC_03255 | -
Methylmalonate-semialdehyde dehydrogenase (propanol) | CoA + NAD+ + Propanal → H+ + NADH + Propanoyl-CoA | cytosol | 1.2.1.87 | OAECIDCC_00033 | -